Pathway: Xylene degradation - Sinorhizobium meliloti SM11
KEGG pathway smx00622
Organism: Sinorhizobium meliloti SM11 (Prokaryotes > Bacteria > Alphaproteobacteria > Sinorhizobium)
Projected from a reference pathway through KEGG orthologs, so not all of it need apply to this organism.
Class: Metabolism > Xenobiotics biodegradation and metabolism

Reactions
- 4-Methylcatechol => 2-Hydroxy-5-methyl-cis,cis-muconic semialdehyde. 4-Methylcatechol + Oxygen <=> 2-Hydroxy-5-methyl-cis,cis-muconic semialdehyde (R05295, EC 1.13.11.2). Catalysed by catechol 2,3-dioxygenase: SM11_chr0646.
- 2-Hydroxy-5-methyl-cis,cis-muconate <=> 2-Oxo-5-methyl-cis-muconate (R05389, EC 5.3.2.6). Catalysed by 4-oxalocrotonate tautomerase: SM11_chr1360, SM11_pD1402.
- 2,3-Dihydroxytoluene => 2-Hydroxy-6-keto-2,4-heptadienoate. 2,3-Dihydroxytoluene + Oxygen <=> 2-Hydroxy-6-keto-2,4-heptadienoate (R04089, EC 1.13.11.2). Catalysed by catechol 2,3-dioxygenase: SM11_chr0646.
